Roseibacterium-elongatum (paromita98/RECONSTRUCTION-OF-GENOME-SCALE-METABOLIC-MODEL): guanosine deoxyribonucleotides de novo biosynthesis II
Organism: Roseicyclus elongatus
17 reactions and 1 gene.

1. ATP:2'-deoxy-5-hydroxymethylcytidine-5'-diphosphate phosphotransferase, EC 2.7.4.6
   ATP + 2'-Deoxy-5-hydroxymethylcytidine-5'-diphosphate <=> ADP + 2'-Deoxy-5-hydroxymethylcytidine-5'-triphosphate  (cytosol)
   Genes: NZ_CP004372_1_3064454_3064035

2. ATP:UDP phosphotransferase, EC 2.7.4.6
   ATP + UDP <=> ADP + UTP  (cytosol)
   Genes: NZ_CP004372_1_3064454_3064035

3. ATP:GDP phosphotransferase, EC 2.7.4.6
   ATP + GDP <=> ADP + GTP  (cytosol)
   Genes: NZ_CP004372_1_3064454_3064035

4. ATP:nucleoside-diphosphate phosphotransferase, EC 2.7.4.6
   ATP + NDP <=> ADP + NTP  (cytosol)
   Genes: NZ_CP004372_1_3064454_3064035

5. ATP:CDP phosphotransferase, EC 2.7.4.6
   ATP + CDP <=> ADP + CTP  (cytosol)
   Genes: NZ_CP004372_1_3064454_3064035

6. ATP:IDP phosphotransferase, EC 2.7.4.6
   ATP + IDP <=> ADP + ITP  (cytosol)
   Genes: NZ_CP004372_1_3064454_3064035

7. ATP:dTDP phosphotransferase, EC 2.7.4.6
   ATP + dTDP <=> ADP + TTP  (cytosol)
   Genes: NZ_CP004372_1_3064454_3064035

8. ATP:dIDP phosphotransferase, EC 2.7.4.6
   ATP + dIDP <=> ADP + dITP  (cytosol)
   Genes: NZ_CP004372_1_3064454_3064035

9. ATP:dADP phosphotransferase, EC 2.7.4.6
   ATP + dADP <=> ADP + dATP  (cytosol)
   Genes: NZ_CP004372_1_3064454_3064035

10. ATP:dGDP phosphotransferase, EC 2.7.4.6
   ATP + dGDP <=> ADP + dGTP  (cytosol)
   Genes: NZ_CP004372_1_3064454_3064035

11. ATP:dCDP phosphotransferase, EC 2.7.4.6
   ATP + dCDP <=> ADP + dCTP  (cytosol)
   Genes: NZ_CP004372_1_3064454_3064035

12. ATP:dUDP phosphotransferase, EC 2.7.4.6
   ATP + dUDP <=> ADP + dUTP  (cytosol)
   Genes: NZ_CP004372_1_3064454_3064035

13. 2'-Deoxyadenosine 5'-diphosphate:oxidized-thioredoxin 2'-oxidoreductase, EC 1.17.4.1
   ADP + trdrd => H2O + dADP + trdox  (cytosol)

14. 2'-Deoxyribonucleoside diphosphate:oxidized-thioredoxin 2'-oxidoreductase, EC 1.17.4.1
   H2O + trdox + 2'-Deoxyribonucleoside diphosphate <=> trdrd + Ribonucleoside diphosphate  (cytosol)

15. 2'-Deoxyguanosine 5'-diphosphate:oxidized-thioredoxin 2'-oxidoreductase, EC 1.17.4.1
   GDP + trdrd => H2O + dGDP + trdox  (cytosol)

16. 2'-Deoxyuridine 5'-diphosphate:oxidized-thioredoxin 2'-oxidoreductase, EC 1.17.4.1
   UDP + trdrd => H2O + dUDP + trdox  (cytosol)

17. 2'-Deoxycytidine diphosphate:oxidized-thioredoxin 2'-oxidoreductase, EC 1.17.4.1
   CDP + trdrd => H2O + dCDP + trdox  (cytosol)